AGORA2 Salmonella enterica subsp houtenae str ATCC BAA 1581: Arginine and proline metabolism
Organism: Salmonella enterica subsp houtenae str ATCC BAA 1581
44 reactions and 67 genes.

- 1-Pyrroline-4-hydroxy-2-carboxylate + Water + proton <-> 2,5-Dioxopentanoate + Ammonium in the cytosol. 1-Pyrroline-4-hydroxy-2-carboxylate aminohydrolase (decyclizing) (EC 3.5.4.22), encoded by SEHO0A_RS08735.
- 5-Deoxyadenosine + Water -> 5-deoxyribose + Adenine in the cytosol. 5-deoxyadenosine nuclosidase, no gene assigned.
- N(2)-acetyl-L-ornithine + 2-Oxoglutarate <-> 2-acetamido-5-oxopentanoate + L-glutamate in the cytosol. acetylornithine transaminase (EC 2.6.1.11), encoded by 523831.5.4077_7.peg.
- ATP + L-glutamate -> ADP + L-Glutamate 5-phosphate in the cytosol. glutamate 5-kinase (EC 2.7.2.11), encoded by 523831.5.301.peg.
- L-Glutamate 5-phosphate + proton + Nicotinamide adenine dinucleotide phosphate - reduced <-> L-Glutamate 5-semialdehyde + Nicotinamide adenine dinucleotide phosphate + hydrogenphosphate in the cytosol. Glutamate-5-semialdehyde dehydrogenase, reversible (EC 1.2.1.41), encoded by 523831.5.302.peg.
- N(2)-acetyl-L-ornithine + L-glutamate <-> N-acetyl-L-glutamate(2-) + Ornithine in the cytosol. ornithine transacetylase (EC 2.3.1.35), encoded by 523831.5.4076_17.peg.
- N-acetyl-L-glutamate(2-) + ATP -> N-acetyl-L-gamma-glutamyl phosphate(3-) + ADP in the cytosol. acetylglutamate kinase (EC 2.7.2.8), encoded by (WP_001068654.1 or SEHO0A_RS25450) or (WP_001068654.1 or SEHO0A_RS25450).
- 4-Aminobutanoate + L-arginine <-> 4-Guanidinobutanoate + Ornithine in the cytosol. L-Arginine:glycine amidinotransferase, encoded by SEHO0A_RS25420 or SEHO0A_RS07075 or SEHO0A_RS18540 or WP_001072434.1 or WP_000130177.1.
- 4-Guanidinobutanoate + Water <-> 4-Aminobutanoate + Urea in the cytosol. 4-Guanidinobutanoate amidinohydrolase, encoded by SEHO0A_RS21955 or WP_001180743.1.
- S-Adenosyl-L-methionine + proton -> S-Adenosylmethioninamine + Carbon dioxide in the cytosol. Adenosylmethionine Decarboxylase (EC 4.1.1.50), encoded by SEHO0A_RS07760.
- Allophanate + Water + 3 proton -> 2 Carbon dioxide + 2 Ammonium in the cytosol. allophanate hydrolase (EC 3.5.1.54), encoded by SEHO0A_RS09990 and SEHO0A_RS09995.
- 4-Guanidinobutanamide + Water -> 4-Guanidinobutanoate + Ammonium in the cytosol. amidase (EC 3.5.1.4), encoded by SEHO0A_RS08340.
- Water + 2-Phenylacetamide -> Ammonium + phenylacetate in the cytosol. amidase (EC 3.5.1.4), encoded by SEHO0A_RS08340.
- Acetamide + Water -> Acetate + Ammonium in the cytosol. amidase (EC 3.5.1.4), encoded by SEHO0A_RS08340.
- Acrylamide + Water -> acrylate + Ammonium in the cytosol. amidase (EC 3.5.1.4), encoded by SEHO0A_RS08340.
- L-arginine + Water -> L-citrulline + Ammonium in the cytosol. Arginine deiminase (EC 3.5.3.6), encoded by (WP_000410832.1 or SEHO0A_RS26950) or (WP_000410832.1 or SEHO0A_RS26950).
- L-arginine + proton -> agmatinium(2+) + Carbon dioxide in the cytosol. arginine decarboxylase (EC 4.1.1.19), encoded by SEHO0A_RS26165 or SEHO0A_RS20725 or (WP_000978693.1 or WP_001278463.1).
- agmatinium(2+) + Water -> Putrescine + Urea in the cytosol. agmatinase (EC 3.5.3.11), encoded by SEHO0A_RS20720 or WP_000105550.1.
- Putrescine + Spermidine <-> trimethylenediaminium + Homospermidine in the cytosol. Spermidine:putrescine 4-aminobutyltransferase, encoded by WP_000197219.1 or SEHO0A_RS25385 or SEHO0A_RS23195.
- 2 Putrescine <-> Homospermidine + Ammonium in the cytosol. Putrescine:putrescine 4-aminobutyltransferase (ammonia-forming), encoded by SEHO0A_RS25385 or WP_000197219.1 or SEHO0A_RS23195.
- 2-Oxoglutarate + Putrescine -> 4-Aminobutanal + L-glutamate in the cytosol. Putrescine Transaminase (EC 2.6.1.29), encoded by WP_000617918.1 or SEHO0A_RS21455.
- L-arginine <-> D-arginine in the cytosol. Arginine racemase, encoded by SEHO0A_RS24765 or SEHO0A_RS18100.
- L-arginine + Succinyl-CoA -> Coenzyme A + proton + N2-Succinyl-L-arginine in the cytosol. Arginine succinyltransferase (EC 2.3.1.109), encoded by WP_001263896.1 or SEHO0A_RS12465.
- 2 Water + 2 proton + N2-Succinyl-L-arginine -> Carbon dioxide + 2 Ammonium + N2-Succinyl-L-ornithine in the cytosol. Succinylarginine dihydrolase (EC 2.6.1.69), encoded by (SEHO0A_RS12475 or WP_000123025.1) or (WP_000410832.1 or SEHO0A_RS26950).
- 2-Oxoglutarate + N2-Succinyl-L-ornithine -> L-glutamate + N2-Succinyl-L-glutamate 5-semialdehyde in the cytosol. Succinylornithine transaminase (EC 2.6.1.81), encoded by SEHO0A_RS12460.
- Water + Nicotinamide adenine dinucleotide + N2-Succinyl-L-glutamate 5-semialdehyde -> 2 proton + Nicotinamide adenine dinucleotide - reduced + N2-Succinyl-L-glutamate in the cytosol. Succinylglutamic semialdehyde dehydrogenase (EC 1.2.1.71), encoded by SEHO0A_RS12470.
- Water + N2-Succinyl-L-glutamate -> L-glutamate + Succinate in the cytosol. Succinylglutamate desuccinylase (EC 3.5.1.96), encoded by (SEHO0A_RS12480 or WP_000368444.1) or (SEHO0A_RS12480 or WP_000368444.1).
- ATP + Carbon dioxide + Ammonium <-> ADP + Carbamoyl phosphate + 2 proton in the cytosol. Carbamate kinase (EC 2.7.2.2), encoded by WP_000428755.1 or SEHO0A_RS26945.
- N(2)-acetyl-L-ornithine + Carbamoyl phosphate -> N-Acetyl-L-citrulline + hydrogenphosphate in the cytosol. N-acetylornithine carbamoyltransferase (EC 2.1.3.9), encoded by WP_000063361.1 or SEHO0A_RS20710 or WP_000087320.1 or WP_000593022.1 or WP_000098662.1 or WP_001067899.1 or SEHO0A_RS18545.
- creatinine + Water + proton <-> N-Methylhydantoin + Ammonium in the cytosol. Creatinine iminohydrolase, encoded by SEHO0A_RS14475 or WP_001176285.1.
- 2-Oxoglutarate + erythro-4-hydroxy-L-glutamate(1-) -> 4-hydroxy-2-oxoglutarate(2-) + L-glutamate in the cytosol. L-Erythro-4-Hydroxyglutamate:2-Oxoglutarate Aminotransferase (EC 2.6.1.1), encoded by SEHO0A_RS11175.
- 4-hydroxy-2-oxoglutarate(2-) <-> glyoxylate + Pyruvate in the cytosol. 2-dehydro-3-deoxy-phosphogluconate aldolase (EC 4.1.2.14), encoded by (SEHO0A_RS15380 and (SEHO0A_RS15380 or SEHO0A_RS26860 or SEHO0A_RS23740)) or (SEHO0A_RS23740 or SEHO0A_RS26860 or SEHO0A_RS15380).
- gamma-glutamyl-gamma-butyraldehyde + Water + Nicotinamide adenine dinucleotide phosphate <-> gamma-glutamyl-gamma aminobutyric acid + 2 proton + Nicotinamide adenine dinucleotide phosphate - reduced in the cytosol. gamma-glutamyl-gamma aminobutyric acid dehydrogenase (EC 1.2.1.-), encoded by WP_001664665.1 or WP_001289141.1 or SEHO0A_RS22840.
- gamma-glutamyl-gamma-butyraldehyde + Water + Nicotinamide adenine dinucleotide <-> gamma-glutamyl-gamma aminobutyric acid + 2 proton + Nicotinamide adenine dinucleotide - reduced in the cytosol. Gamma-glutamyl-gamma aminobutyric acid dehydrogenase, NAD (EC 1.2.1.-), encoded by SEHO0A_RS22840 or WP_001664665.1 or WP_001289141.1.
- S-Adenosyl-L-methionine + [Myeline basic protein] L-arginine <-> S-Adenosyl-L-homocysteine + proton + [Myeline basic protein] N(omega)-methyl-L-arginine in the cytosol. S-Adenosyl-L-methionine:[myelin-basic-protein]-arginine N-omega methyltransferase, encoded by WP_000096077.1.
- 5-Methylthioadenosine + Water -> 5-Methylthio-D-ribose + Adenine in the cytosol. methylthioadenosine nucleosidase (EC 3.2.2.16), encoded by SEHO0A_RS07915 and SEHO0A_RS07915.
- Nicotinamide adenine dinucleotide phosphate + L-proline <-> 1-Pyrroline-5-carboxylate + 2 proton + Nicotinamide adenine dinucleotide phosphate - reduced in the cytosol. L-ProlineNADP+ 5-oxidoreductase (EC 1.5.1.2), encoded by WP_000412187.1 or SEHO0A_RS08600.
- Nicotinamide adenine dinucleotide + L-proline -> 1-Pyrroline-5-carboxylate + 2 proton + Nicotinamide adenine dinucleotide - reduced in the cytosol. L-ProlineNAD+ 5-Oxidoreductase (EC 1.5.1.2, 1.5.99.8), encoded by SEHO0A_RS08600 or WP_000412187.1.
- Flavin adenine dinucleotide oxidized + L-proline -> 1-Pyrroline-5-carboxylate + Flavin adenine dinucleotide reduced + proton in the cytosol. Proline Dehydrogenase (EC 1.5.-.-, 1.5.99.8), encoded by SEHO0A_RS11520.
- trans-4-hydroxy-L-proline + Flavin adenine dinucleotide oxidized <-> L-1-Pyrroline-3-hydroxy-5-carboxylate + Flavin adenine dinucleotide reduced + proton in the cytosol. Proline dehydrogenase (trans-4-Hydroxy-L-proline) (EC 1.5.99.8), encoded by SEHO0A_RS11520.
- Glutathionylspermidine + Water -> Reduced glutathione + Spermidine in the cytosol. Glutathionylspermidine amidase (EC 3.5.1.78), encoded by SEHO0A_RS21055.
- ATP + Reduced glutathione + Spermidine -> ADP + Glutathionylspermidine + proton + hydrogenphosphate in the cytosol. Glutathionylspermidine synthetase (EC 6.3.1.8), encoded by SEHO0A_RS21055.
- Acetyl-CoA + Spermidine -> N(1)-acetylspermidinium(2+) + Coenzyme A + proton in the cytosol. Spermidine acetyltransferase (EC 2.3.1.57), encoded by SEHO0A_RS13365 or WP_000199997.1.
- Acetyl-CoA + Spermidine -> Coenzyme A + proton + N(8)-acetylspermidinium(2+) in the cytosol. Spermidine acetyltransferase (N8) (EC 2.3.1.57, 2.6.1.29), encoded by SEHO0A_RS13365 or WP_000199997.1.